Phenylobacterium-zucineum (paromita98/RECONSTRUCTION-OF-GENOME-SCALE-METABOLIC-MODEL): glutathione-glutaredoxin redox reactions
Organism: Phenylobacterium zucineum
3 reactions.

1. Glutathione:protein-disulfide oxidoreductase (rxn06256_c0), EC 1.8.4.2
   2 GSH + Insulin <-> Oxidized glutathione + Insulin dithiol  (cytosol)

2. Glutathione:protein-disulfide oxidoreductase (rxn06527_c0), EC 1.8.4.2
   Oxidized glutathione + Protein dithiol <-> 2 GSH + Protein disulfide  (cytosol)
   KEGG R03915; MetaNetX MNXR100445

3. glutaredoxin reductase (rxn08670_c0), EC 1.8.4.2
   2 GSH + glutaredoxin (oxidized) <-> Oxidized glutathione + glutaredoxin (reduced)  (cytosol)